KBase model GCF_000510265.1: genome-scale metabolic model of Candidatus Endolissoclinum faulkneri L5

The model has 799 reactions, 807 metabolites and 399 genes. Metabolites by compartment: cytosol 758, extracellular space 49.
The model file names no subsystems; reactions are grouped by the subsystem or pathway that their identifiers have in BiGG, VMH, KEGG or MetaCyc, so a group may be only a fragment of its pathway.

Subsystems (reactions, genes):
- Reactions with no subsystem: 195, 148
- Glycerophospholipid metabolism: 51, 10
- Exchange and demand reactions: 50, 0
- Transport: 33, 10
- Fatty acid biosynthesis: 29, 18
- Purine metabolism: 28, 20
- Pyrimidine metabolism: 25, 21
- Porphyrin and chlorophyll metabolism: 19, 8
- Lipopolysaccharide biosynthesis: 18, 8
- Arginine and proline metabolism: 16, 12
- Glycine, serine and threonine metabolism: 16, 10
- Phenylalanine, tyrosine and tryptophan biosynthesis: 15, 2
- Ubiquinone and other terpenoid-quinone biosynthesis: 13, 4
- Glycolysis / Gluconeogenesis: 12, 10
- Citrate cycle (TCA cycle): 12, 9
- Terpenoid backbone biosynthesis: 12, 5
- Folate biosynthesis: 11, 5
- Pantothenate and CoA biosynthesis: 11, 4
- Histidine metabolism: 11, 11
- Cysteine and methionine metabolism: 11, 9
- Transport, Inner Membrane: 10, 12
- Lipopolysaccharide Biosynthesis / Recycling: 10, 0
- Riboflavin metabolism: 9, 6
- Alanine, aspartate and glutamate metabolism: 9, 8
- Nicotinate and nicotinamide metabolism: 9, 7
- Valine, leucine and isoleucine degradation: 9, 2
- Lysine biosynthesis: 8, 5
- Peptidoglycan biosynthesis: 7, 4
- Vitamin B6 metabolism: 7, 5
- One carbon pool by folate: 7, 5
- Thiamine metabolism: 6, 5
- Inorganic Ion Transport and Metabolism: 6, 8
- Streptomycin biosynthesis: 5, 5
- Fatty acid elongation: 5, 1
- beta-Alanine metabolism: 5, 3
- Pentose phosphate pathway: 5, 5
- Glyoxylate and dicarboxylate metabolism: 5, 2
- Amino sugar and nucleotide sugar metabolism: 5, 4
- Cofactor and Prosthetic Group Biosynthesis: 4, 2
- Pyruvate metabolism: 4, 3
- Oxidative Phosphorylation: 3, 9
- Valine, leucine and isoleucine biosynthesis: 3, 1
- D-Glutamine and D-glutamate metabolism: 3, 2
- Tryptophan metabolism: 3, 0
- Lysine degradation: 2, 1
- Inositol phosphate metabolism: 2, 1
- Methane metabolism: 2, 2
- Carbon fixation in photosynthetic organisms: 2, 2
- D-Alanine metabolism: 2, 1
- superpathway of chorismate metabolism: 2, 1
- Citric Acid Cycle: 2, 4
- Glutathione metabolism: 2, 2
- Fatty Acid Degradation: 2, 1
- Glycerolipid metabolism: 2, 1
- Benzoate degradation: 2, 0
- Aminobenzoate degradation: 2, 0
- Lipid A-core biosynthesis (E. coli K-12): 2, 0
- Valine, leucine, and isoleucine metabolism: 2, 0
- Cysteine Metabolism: 1, 2
- (aminomethyl)phosphonate degradation: 1, 1
- Transport, Vacuolar: 1, 0
- Purine and Pyrimidine Biosynthesis: 1, 1
- superpathway of phospholipid biosynthesis I (bacteria): 1, 2
- Peptidoglycan Metabolism: 1, 1
- Synthesis and degradation of ketone bodies: 1, 1
- superoxide radicals degradation: 1, 1
- Nitrogen metabolism: 1, 1
- Oxidoreduction of electron transfer metabolites: 1, 14
- rubber biosynthesis: 1, 1
- ATP biosynthesis: 1, 5
- enterobacterial common antigen biosynthesis: 1, 1
- aerobic respiration I (cytochrome c): 1, 4
- Carbon fixation pathways in prokaryotes: 1, 4
- superpathway of cytosolic glycolysis (plants), pyruvate dehydrogenase and TCA cycle: 1, 3
- Channel-type facilitator: 1, 2
- Nucleotide Metabolism: 1, 1
- superpathway of histidine, purine, and pyrimidine biosynthesis: 1, 1
- Fructose and mannose metabolism: 1, 1
- Phenylalanine metabolism: 1, 1
- trehalose biosynthesis I: 1, 0
- 1,3-propanediol biosynthesis (engineered): 1, 0
- long-chain fatty acid activation: 1, 0
- Methionine Metabolism: 1, 0
- Starch and sucrose metabolism: 1, 0
- Threonine and Lysine Metabolism: 1, 0
- Teichoic acid biosynthesis: 1, 0
- superpathway of (Kdo)2-lipid A biosynthesis: 1, 0
- L-lysine biosynthesis I: 1, 0
- Biosynthesis of vancomycin group antibiotics: 1, 0
- 2-oxobutanoate degradation I: 1, 0
- Lipids: 1, 0
- superpathway of branched chain amino acid biosynthesis: 1, 0
- Transport, extracellular: 1, 0
- Fatty acid synthesis: 1, 0

Biomass reaction GramNegativeBiomass auto biomass: 35.5403 H2O + 40.1102 ATP + 0.00309647 NAD + 0.00309647 NADP + 0.00309647 CoA + 0.00309647 FAD + 0.00309647 Pyridoxal phosphate + 0.00309647 S-Adenosyl-L-methionine + 0.219088 L-Glutamate + 0.00309647 Heme + 0.00309647 Mn2+ + 0.50987 Glycine + 0.00309647 Zn2+ + 0.427934 L-Alanine + 0.135407 GTP + 0.285438 L-Lysine + 0.200831 L-Aspartate + 0.00309647 GSH + 0.00309647 Sulfate + 0.246697 L-Arginine + 0.0841036 CTP + 0.219088 L-Glutamine + 0.179456 L-Serine + 0.00309647 TPP + 0.00309647 Cu2+ + 0.127801 L-Methionine + 0.0908319 UTP + 0.00309647 Ca2+ + 0.0472019 L-Tryptophan + 0.154519 L-Phenylalanine + 0.120677 L-Tyrosine + 0.0761465 L-Cysteine + 0.00309647 Tetrahydrofolate + 0.00309647 Cl- + 0.375389 L-Leucine + 0.0209904 dATP + 0.00309647 Putrescine + 0.0792636 L-Histidine + 0.184355 L-Proline + 0.200831 L-Asparagine + 0.00309647 Co2+ + 0.352233 L-Valine + 0.211073 L-Threonine + 0.00309647 Calomide + 0.00309647 10-Formyltetrahydrofolate + 0.00309647 K+ + 0.00309647 Riboflavin + 0.011056 dGTP + 0.00309647 Mg + 0.00309647 Spermidine + 0.241799 L-Isoleucine + 0.00309647 5-Methyltetrahydrofolate + 0.011056 dCTP + 0.0209904 TTP + 0.00309647 Siroheme + 0.0250106 Bactoprenyl diphosphate + 0.00309647 Fe2+ + 0.00309647 fe3 + 0.00309647 ACP + 0.00309647 2-Demethylmenaquinone 8 + 0.0250106 core oligosaccharide lipid A + 0.00309647 Menaquinone 8 + 0.010648 phosphatidylethanolamine dioctadecanoyl + 0.010648 Phosphatidylglycerol dioctadecanoyl + 0.00309647 Ubiquinone-8 + 0.0250106 Peptidoglycan polymer (n subunits) + 0.010648 Diisoheptadecanoylphosphatidylethanolamine + 0.010648 Dianteisoheptadecanoylphosphatidylethanolamine + 0.010648 Diisoheptadecanoylphosphatidylglycerol + 0.010648 Dianteisoheptadecanoylphosphatidylglycerol + 0.010648 Stearoylcardiolipin (B. subtilis) + 0.010648 Isoheptadecanoylcardiolipin (B. subtilis) + 0.010648 Anteisoheptadecanoylcardiolipin (B. subtilis) + Protein biosynthesis + DNA replication + RNA transcription => 40 ADP + 39.9969 Phosphate + 0.484611 PPi + 40 H+ + 0.00309647 Dimethylbenzimidazole + 0.00309647 Cobinamide + Biomass + 0.00309647 apo-ACP + 0.0250106 Peptidoglycan polymer (n-1 subunits)